One subsystem of AGORA2 Helicobacter pylori 98 10, a genome-scale metabolic model of Helicobacter pylori 98 10, version 2.01: 5 reactions and 7 genes.
Reactions are grouped by the subsystem they have in other AGORA2 strains.

reaction | equation | compartment | EC | gene rule | PMID
Arginase | L-arginine + H2O => Ornithine + Urea | cytoplasm | 3.5.3.1 | HP9810_RS05185 or WP_000604388.1 | -
Glycine Amidinotransferase, Cytosolic | L-arginine + Glycine <=> guanidinoacetic acid + Ornithine | cytoplasm | 2.1.4.1 | HP9810_RS05215 or WP_001155145.1 | -
Ornithine Decarboxylase | H+ + Ornithine => CO2 + Putrescine | cytoplasm | 4.1.1.17 | HP9810_RS02990 or WP_000483580.1 | -
Spermidine Synthase | S-Adenosylmethioninamine + Putrescine => 5-Methylthioadenosine + H+ + Spermidine | cytoplasm | 2.5.1.16 | HP9810_RS06430 | -
L-Glutamate 5-Semialdehyde Dehydratase (Spontaneous) | L-Glutamate 5-semialdehyde => 1-Pyrroline-5-carboxylate + H2O + H+ | cytoplasm | - | - | -

Subsystem: Urea cycle